Glutamate metabolism in Campylobacter coli 317 04
Subsystem of AGORA2 Campylobacter coli 317 04, a genome-scale metabolic model of Campylobacter coli 317 04, version 2.01. It holds 9 reactions and 12 genes.

1. D-Glutamate hydro-lyase (cyclizing) (GLUHL)
   D-Glutamate <=> 5-Oxo-D-proline + H2O  (cytosol)
   Genes: CCO71_RS00230

2. glutamate racemase (GLUR), EC 5.1.1.3
   D-Glutamate <=> L-glutamate  (cytosol)
   Genes: 887300.3.1631.peg

3. ATP:L-glutamate 1-phosphotransferase (G1PT)
   ATP + L-glutamate + H+ <=> ADP + L-Glutamyl 1-phosphate  (cytosol)
   Genes: WP_002825797.1 or CCO71_RS05655

4. Glutamine Synthetase (GLNS), EC 6.3.1.2
   ATP + L-glutamate + Ammonium => ADP + L-glutamine + H+ + phosphate  (cytosol)
   Genes: 887300.3.752_18.peg

5. L-Glutamate:NADP+ oxidoreductase (transaminating) (GLUOX), EC 1.4.1.13
   2 L-glutamate + NADP+ <=> 2-Oxoglutarate + L-glutamine + H+ + NADPH  (cytosol)
   Genes: CCO71_RS04165 and CCO71_RS04170

6. glutamate synthase (NADH2) (GLUSx), EC 1.4.1.13
   2-Oxoglutarate + L-glutamine + H+ + NADH => 2 L-glutamate + NAD+  (cytosol)
   Genes: 887300.3.839_2.peg or 887300.3.840_1.peg

7. Glutamate Decarboxylase (GLUDC), EC 4.1.1.15
   L-glutamate + H+ => 4-Aminobutanoate + CO2  (cytosol)
   Genes: CCO71_RS07660 or WP_042966611.1

8. 1-pyrroline-5-carboxylate dehydrogenase (P5CD), EC 1.5.1.12
   1-Pyrroline-5-carboxylate + 2 H2O + NAD+ => L-glutamate + H+ + NADH  (cytosol)
   Genes: CCO71_RS05310

9. 1-pyrroline-5-carboxylate dehydrogenase (PUTA3), EC 1.5.1.12
   L-Glutamate 5-semialdehyde + H2O + NAD+ => L-glutamate + 2 H+ + NADH  (cytosol)
   Genes: CCO71_RS05310